One subsystem of 1262755.0 (lanl/friendlyNets), a genome-scale metabolic model of Blautia sp. CAG:237: 6 reactions and 8 genes.
The model file names no subsystems; reactions are grouped by the subsystem or pathway that their identifiers have in BiGG, VMH, KEGG or MetaCyc, so a group may be only a fragment of its pathway.

1. oxaloacetate carboxy-lyase (pyruvate-forming), EC 1.1.1.38, 1.1.1.40, 4.1.1.112
   Oxaloacetate + H+ → CO2 + Pyruvate  (cytosol)
   Genes: CDB78331.1 or CDB78332.1

2. (R)-Lactate:NAD+ oxidoreductase, EC 1.1.1.28
   D-Lactate + NAD ⇌ NADH + Pyruvate + H+  (cytosol)
   Genes: CDB77345.1

3. Acetyl phosphate phosphohydrolase, EC 3.6.1.7
   H2O + Acetylphosphate → Phosphate + Acetate + H+  (cytosol)
   Genes: CDB77608.1

4. (S)-Malate:NADP+ oxidoreductase(oxaloacetate-decarboxylating), EC 1.1.1.40
   NADP + L-Malate → NADPH + CO2 + Pyruvate  (cytosol)
   Genes: CDB77487.1 or CDB77486.1

5. Acetyl-CoA:formate C-acetyltransferase, EC 2.3.1.54
   Acetyl-CoA + Formate → CoA + Pyruvate  (cytosol)
   Genes: CDB76430.1

6. (R)-S-Lactoylglutathione methylglyoxal-lyase (isomerizing), EC 4.4.1.5
   (R)-S-Lactoylglutathione ⇌ GSH + 2-Oxopropanal  (cytosol)
   Genes: CDB77896.1

Genes: CDB78331.1, CDB78332.1, CDB77345.1, CDB77608.1, CDB77487.1, CDB77486.1, CDB76430.1, CDB77896.1

Subsystem: Pyruvate metabolism